Cholesterol metabolism in Corynebacterium kroppenstedtii DSM 44385
Subsystem of AGORA 1.03 Corynebacterium kroppenstedtii DSM 44385, a genome-scale metabolic model of Corynebacterium kroppenstedtii DSM 44385. It holds 3 reactions and 2 genes.

reaction | equation | compartment | EC | gene rule | PMID
Dimethylallyltranstransferase | Dimethylallyl diphosphate + Isopentenyl diphosphate -> Geranyl diphosphate + Diphosphate | cytosol | 2.5.1.1 | g.2752.peg.1722 and g.2752.peg.1722 and unknown gene and g.2752.peg.1722 | -
Geranyltranstransferase | Geranyl diphosphate + Isopentenyl diphosphate -> Farnesyl diphosphate + Diphosphate | cytosol | 2.5.1.10 | (unknown gene and g.2752.peg.1722 and g.2752.peg.1722 and g.2752.peg.1722) or g.2752.peg.1722 | -
Farnesyltranstransferase | Farnesyl diphosphate + Isopentenyl diphosphate -> 2-trans,6-trans,10-trans-geranylgeranyl diphosphate(3-) + Diphosphate | cytosol | 2.5.1.29 | g.2752.peg.1722 or g.2752.peg.259 | -